Lactobacillus mucosae strain WCC8 (Tjmoutinho/Lactobacillus): One carbon pool by folate
Organism: Limosilactobacillus mucosae
9 reactions and 6 genes.
The model file names no subsystems; reactions are grouped by the subsystem or pathway that their identifiers have in BiGG, VMH, KEGG or MetaCyc, so a group may be only a fragment of its pathway.

- NADP + 5-10-Methylenetetrahydrofolate <-> NADPH + 5-10-Methenyltetrahydrofolate in the cytosol. 5,10-methylenetetrahydrofolate:NADP+ oxidoreductase (EC 1.5.1.5), encoded by 97478_._20_._peg_._1675 and 97478_._20_._peg_._1675.
- H2O + 5-10-Methenyltetrahydrofolate <-> H+ + 10-Formyltetrahydrofolate in the cytosol. 5,10-Methenyltetrahydrofolate 5-hydrolase(decyclizing) (EC 3.5.4.9), encoded by 97478_._20_._peg_._1801 or (97478_._20_._peg_._1675 and 97478_._20_._peg_._1675).
- ATP + Formate + Tetrahydrofolate <-> ADP + Phosphate + 10-Formyltetrahydrofolate in the cytosol. Formate:tetrahydrofolate ligase (ADP-forming) (EC 6.3.4.3), encoded by 97478_._20_._peg_._1801.
- 2 H+ + Tetrahydrofolate + N-Formyl-GAR <-> H2O + 5-10-Methenyltetrahydrofolate + GAR in the cytosol. rxn03005 (EC 2.1.2.2), encoded by 97478_._20_._peg_._1791.
- H2O + 5-10-Methenyltetrahydrofolate <-> H+ + 5-Formyltetrahydrofolate in the cytosol. S-Aminomethyldihydrolipoylprotein:(6S)-tetrahydrofolate aminomethyltransferase (ammonia-forming) (EC 2.1.2.10), encoded by 97478_._20_._peg_._1791.
- L-Glutamate + 5-Formyltetrahydrofolate <-> H+ + Tetrahydrofolate + N-Formyl-L-glutamate in the cytosol. 5-Formyltetrahydrofolate:L-glutamate N-formiminotransferase (EC 2.1.2.5), encoded by 97478_._20_._peg_._1651.
- NADP + Tetrahydrofolate <-> NADPH + H+ + Dihydrofolate in the cytosol. 5,6,7,8-Tetrahydrofolate:NADP+ oxidoreductase (EC 1.5.1.3), encoded by 97478_._20_._peg_._837.
- NADP + Dihydrofolate <-> NADPH + H+ + Folate in the cytosol. Dihydrofolate:NADP+ oxidoreductase (EC 1.5.1.3), encoded by 97478_._20_._peg_._837.
- ATP + 5-Formyltetrahydrofolate -> ADP + Phosphate + 5-10-Methenyltetrahydrofolate in the cytosol. 5-Formyltetrahydrofolate cyclo-ligase (ADP-forming) (EC 6.3.3.2), encoded by 97478_._20_._peg_._1703.